Lipids in an organism or community that the file does not name
Subsystem of SRR9220546.asm1 (Gibbons-Lab/2021_microbiome_course_data), a genome-scale metabolic model of an organism or community that the file does not name. It holds 3 reactions and 7 genes.
The model file names no subsystems; reactions are grouped by the subsystem or pathway that their identifiers have in BiGG, VMH, KEGG or MetaCyc, so a group may be only a fragment of its pathway.

1. Enoyl CoA hydratase  bacterial, EC 4.2.1.17
   2-Methylprop-2-enoyl-CoA + H2O + H+ <-> S 3 Hydroxyisobutyryl CoA C25H38N7O18P3S  (cytosol)

2. 3 hydroxyacyl CoA dehydrogenase
   3-Hydroxy-2-methylpropanoate + NAD+ -> H+ + S Methylmalonate semialdehyde + NADH  (cytosol)

3. B-ketoacyl synthetase (n-C14:0), EC 2.3.1.41
   Acetyl-CoA + 17 H+ + 6 Malonyl CoA + 12 NADPH -> 6 CO2 + 7 CoA + 5 H2O + 12 NADP+ + Tetradecanoate (n-C14:0)  (cytosol)
   Genes: (k141_120_42 and k141_120_43 and k141_120_44 and k141_120_46 and k141_90_28) or (k141_120_40 and k141_120_42 and k141_120_43 and k141_120_44 and k141_120_46 and k141_32_10)